SRR9206215.asm1 (Gibbons-Lab/2021_microbiome_course_data): Valine, leucine, and isoleucine metabolism
Organism: an organism or community that the file does not name
23 reactions and 23 genes.
The model file names no subsystems; reactions are grouped by the subsystem or pathway that their identifiers have in BiGG, VMH, KEGG or MetaCyc, so a group may be only a fragment of its pathway.

1. L 3 aminoisobutyrate transaminase
   L-Alanine + (S)-Methylmalonate semialdehyde ⇌ L-3-Amino-isobutanoate + Pyruvate  (cytosol)
   Genes: k141_93_63

2. 2-aceto-2-hydroxybutanoate synthase, EC 2.2.1.6
   2-Oxobutanoate + H+ + Pyruvate → (S)-2-Aceto-2-hydroxybutanoate + CO2  (cytosol)
   Genes: k141_19_79 or k141_42_251 or k141_63_7 or (k141_17_9 and k141_19_79) or (k141_17_9 and k141_63_7)

3. Ketol-acid reductoisomerase (2-Acetolactate), EC 1.1.1.86
   (S)-2-Aceto-2-hydroxybutanoate + H+ + NADPH ⇌ (R)-2,3-Dihydroxy-3-methylpentanoate + NADP+  (cytosol)
   Genes: k141_19_82

4. Dihydroxy-acid dehydratase (2,3-dihydroxy-3-methylpentanoate), EC 4.2.1.9
   (R)-2,3-Dihydroxy-3-methylpentanoate → (S)-3-Methyl-2-oxopentanoate + H2O  (cytosol)
   Genes: k141_19_78

5. Isoleucine transaminase, EC 2.6.1.42
   2-Oxoglutarate + L-Isoleucine ⇌ (S)-3-Methyl-2-oxopentanoate + L-Glutamate  (cytosol)
   Genes: k141_16_52

6. Leucine transaminase, EC 2.6.1.42, 2.6.1.6, 2.6.1.67
   2-Oxoglutarate + L-Leucine ⇌ 4-Methyl-2-oxopentanoate + L-Glutamate  (cytosol)
   Genes: k141_16_52

7. Leucine transaminase (irreversible), EC 2.6.1.42, 2.6.1.6, 2.6.1.67
   4-Methyl-2-oxopentanoate + L-Glutamate → 2-Oxoglutarate + L-Leucine  (cytosol)
   Genes: k141_16_87

8. Valine transaminase, EC 2.6.1.42, 2.6.1.6
   2-Oxoglutarate + L-Valine ⇌ 3-Methyl-2-oxobutanoate + L-Glutamate  (cytosol)
   Genes: k141_16_52 or k141_35_27

9. 2-isopropylmalate synthase, EC 2.3.3.13
   3-Methyl-2-oxobutanoate + Acetyl-CoA + H2O → 3-Carboxy-3-hydroxy-4-methylpentanoate + CoA + H+  (cytosol)
   Genes: k141_38_25 or k141_38_28

10. 2-isopropylmalate hydratase, EC 4.2.1.33
   2-Isopropylmaleate + H2O ⇌ 3-Carboxy-3-hydroxy-4-methylpentanoate  (cytosol)
   Genes: k141_38_26 or k141_38_27 or (k141_38_26 and k141_38_27)

11. Valine-pyruvate aminotransferase, EC 2.6.1.66
   3-Methyl-2-oxobutanoate + L-Alanine ⇌ Pyruvate + L-Valine  (cytosol)
   Genes: k141_88_394

12. Acetolactate synthase, EC 2.2.1.6
   H+ + 2 Pyruvate → (S)-2-Acetolactate + CO2  (cytosol)
   Genes: k141_19_79 or k141_42_251 or k141_63_7 or (k141_17_9 and k141_19_79) or (k141_17_9 and k141_63_7)

13. Ketol-acid reductoisomerase (2,3-dihydroxy-3-methylbutanoate), EC 1.1.1.383, 1.1.1.86
   (R)-2,3-Dihydroxy-3-methylbutanoate + NADP+ ⇌ (S)-2-Acetolactate + H+ + NADPH  (cytosol)
   Genes: k141_19_82

14. Dihydroxy-acid dehydratase (2,3-dihydroxy-3-methylbutanoate), EC 4.2.1.9
   (R)-2,3-Dihydroxy-3-methylbutanoate → 3-Methyl-2-oxobutanoate + H2O  (cytosol)
   Genes: k141_19_78

15. IBHH
   2 methylbutyraldehyde + NADH ⇌ H+ + Isobutanol + NAD+  (cytosol)
   Genes: k141_31_170

16. 3-isopropylmalate dehydrogenase, EC 1.1.1.85
   3-Carboxy-2-hydroxy-4-methylpentanoate + NAD+ → 3-Carboxy-4-methyl-2-oxopentanoate + H+ + NADH  (cytosol)
   Genes: k141_19_86 or k141_38_24

17. 2-Oxo-4-methyl-3-carboxypentanoate decarboxylation, EC 1.1.1.85
   3-Carboxy-4-methyl-2-oxopentanoate + H+ → 4-Methyl-2-oxopentanoate + CO2  (cytosol)
   Genes: k141_19_86 or k141_38_24 (can also be spontaneous)

18. 3-isopropylmalate dehydratase, EC 4.2.1.33
   3-Carboxy-2-hydroxy-4-methylpentanoate ⇌ 2-Isopropylmaleate + H2O  (cytosol)
   Genes: k141_38_26 or k141_38_27 or (k141_38_26 and k141_38_27)

19. Isovaleryl CoA synthetase
   3-Methylbutanoic acid + ATP + CoA → AMP + Isovaleryl-CoA + Diphosphate  (cytosol)
   Genes: k141_76_11

20. MB2CFO
   FAD + 2-methylbutanoyl-CoA → Trans-2-Methylbut-2-enoyl-CoA + FADH2 + 4 H+  (cytosol)
   Genes: k141_63_18

21. Methylmalonate semialdehyde dehydrogenase, EC 1.2.1.27
   2-Methyl-3-oxopropanoate + CoA + NAD+ → CO2 + NADH + Propanoyl-CoA  (cytosol)
   Genes: k141_88_166

22. L-threonine deaminase, EC 4.3.1.19
   L-Threonine → 2-Oxobutanoate + Ammonium  (cytosol)
   Genes: k141_19_79 or k141_30_55 or k141_42_208

23. Isoleucine biosynthesi step i
   2-Oxobutanoate + Hydroxy ethyl Thiamin diphosphate → (S)-2-Aceto-2-hydroxybutanoate + Thiamine diphosphate  (cytosol)
   Genes: k141_19_79